blankName (saracardoso/Metabolic_Models): Glutathione metabolism
Organism: Homo sapiens
17 reactions and 33 genes.

1. MAR03933, EC 1.1.1.284
   formylglutathione + H+ + NADH <=> hydroxymethylglutathione + NAD+  (cytosol)
   Genes: ADH5
   Evidence: PMID 18288723

2. MAR03937, EC 3.1.2.12
   formylglutathione + H2O => formate + GSH + H+  (cytosol)
   Genes: ESD
   Evidence: PMID 18288723

3. MAR04116, EC 1.11.1.9, 1.11.1.15
   2 GSH + H2O2 => GSSG + 2 H2O  (cytosol)
   Genes: GPX7 or PRDX1 or PRDX6 or PRDX5 or GPX8 or PRDX3 or GPX4 or PRDX2 or GPX2 or GPX6 or GPX3 or GPX5 or GPX1
   Evidence: PMID 12427732, 2229017, 25178, 28781, 4209402, 6882790, 7437054 Closed in the default model.

4. MAR03868, EC 1.8.1.7
   GSSG + H+ + NADH => 2 GSH + NAD+  (cytosol)
   Genes: GSR
   Evidence: PMID 10781871, 12821209, 237878, 31912, 4380255, 8981046, 9621574

5. MAR04175, EC 2.3.2.2, 3.4.11.4
   GSH + H2O => cys-gly + glutamate  (cytosol)
   Genes: GGT5 or GGT1 or GGTLC2 or GGT7 or GGT2P or GGT6 or GGTLC3
   Evidence: PMID 1968061, 3511062 Closed in the default model.

6. MAR04328, EC 3.4.11.1, 3.4.11.2
   cys-gly + H2O => cysteine + glycine  (cytosol)
   Genes: LAP3 or NPEPPS or ANPEP
   Evidence: PMID 16189153, 9751082 Closed in the default model.

7. MAR04324, EC 6.3.2.2
   ATP + cysteine + glutamate => ADP + gamma-glutamyl-cysteine + H+ + Pi  (cytosol)
   Genes: GCLC and GCLM
   Evidence: PMID 10218110, 10978506

8. MAR04326, EC 6.3.2.3
   ATP + gamma-glutamyl-cysteine + glycine => ADP + GSH + H+ + Pi  (cytosol)
   Genes: GSS
   Evidence: PMID 10978506, 11080313, 2888673

9. MAR08769, EC 2.3.2.2
   alanine [cytosol] + GSH [cytosol] => (5-L-glutamyl)-L-amino acid [extracellular] + cys-gly [extracellular]
   Genes: GGT5 or GGT1 or GGTLC2 or GGT7 or GGT2P or GGTLC1 or GGT6

10. MAR08770, EC 2.3.2.4
   (5-L-glutamyl)-L-amino acid [extracellular] => 5-oxoproline [cytosol] + alanine [cytosol]
   Genes: GGCT or GGACT

11. MAR03889, EC 3.5.2.9
   5-oxoproline + ATP + 2 H2O => ADP + glutamate + H+ + Pi  (cytosol)
   Genes: OPLAH
   Evidence: PMID 10078874, 9516961

12. MAR04329, EC 3.4.11.1, 3.4.11.2
   cys-gly + H2O => cysteine + glycine  (extracellular)
   Genes: LAP3 or NPEPPS or ANPEP
   Evidence: PMID 16189153, 9751082 Closed in the default model.

13. MAR04708, EC 2.3.2.4
   gamma-glutamyl-cysteine => 5-oxoproline + cysteine  (cytosol)
   Genes: GGCT or GGACT
   Evidence: PMID 6137189

14. MAR04120, EC 1.11.1.9, 1.11.1.15
   2 GSH + H2O2 => GSSG + 2 H2O  (extracellular)
   Genes: GPX7 or PRDX1 or PRDX6 or PRDX5 or GPX8 or PRDX3 or GPX4 or PRDX2 or GPX2 or GPX6 or GPX3 or GPX5 or GPX1
   Evidence: PMID 12427732, 2229017, 25178, 28781, 4209402, 6882790, 7437054 Closed in the default model.

15. MAR04176, EC 2.3.2.2, 3.4.11.4
   GSH + H2O => cys-gly + glutamate  (extracellular)
   Genes: GGT5 or GGT1 or GGTLC2 or GGT7 or GGT2P or GGT6 or GGTLC3
   Evidence: PMID 1968061, 3511062 Closed in the default model.

16. MAR03869, EC 1.8.1.7
   GSSG + H+ + NADH => 2 GSH + NAD+  (mitochondria)
   Genes: GSR
   Evidence: PMID 10781871, 12821209, 237878, 31912, 4380255, 8981046, 9621574

17. MAR04121, EC 1.11.1.9, 1.11.1.15
   2 GSH + H2O2 => GSSG + 2 H2O  (mitochondria)
   Genes: GPX7 or PRDX1 or PRDX6 or PRDX5 or GPX8 or PRDX3 or GPX4 or PRDX2 or GPX2 or GPX6 or GPX3 or GPX5 or GPX1
   Evidence: PMID 12427732, 2229017, 25178, 28781, 4209402, 6882790, 7437054 Closed in the default model.